A KEGG organism pathway
Organism: Alteromonas macleodii Balearic Sea AD45 (Prokaryotes > Bacteria > other Gammaproteobacteria > Alteromonas)
Derived from the reference map by orthology, which does not show that the pathway is active here.

Genes
AMBAS45_02990: peptidyl-prolyl cis-trans isomerase

The pathway described above: Viral life cycle - HIV-1 - Alteromonas macleodii Balearic Sea AD45
KEGG pathway amb03250
Class: Genetic Information Processing > Information processing in viruses
